One subsystem of tarmodcandida (hongzhonglu/AlphaGEM), a genome-scale metabolic model of Saccharomyces cerevisiae S288C: 325 reactions and 23 genes (part 1 of 3).

1. alcohol dehydrogenase (glycerol, NADP), EC 1.1.1.-, 1.1.1.21
   D-glyceraldehyde + H+ + NADPH => glycerol + NADP(+)  (cytosol)
   Genes: Q5ADT3 or A0A1D8PNK3
   Evidence: PMID 12210903

2. glycerol dehydrogenase (NADP-dependent), EC 1.1.1.156
   glycerol + NADP(+) => glycerone + H+ + NADPH  (cytosol)
   Genes: Q5ADT3
   Evidence: PMID 11113971

3. dihydroxyacetone kinase, EC 2.7.1.28, 2.7.1.29
   ATP + glycerone => ADP + dihydroxyacetone phosphate + H+  (cytosol)
   Genes: A0A1D8PEI2

4. glycerol kinase, EC 2.7.1.30
   ATP + glycerol => ADP + glycerol 3-phosphate + H+  (cytosol)
   Genes: Q59KQ1

5. glycerol-3-phosphatase, EC 3.1.3.21
   glycerol 3-phosphate + H2O => glycerol + phosphate  (cytosol)
   Genes: Q5A7M9

6. glycerol-3-phosphate acyltransferase (16:0), ER membrane, EC 2.3.1.15, 2.3.1.42
   2 H+ + palmitoyl-CoA + glycerol 3-phosphate => coenzyme A + 1-acyl-sn-glycerol 3-phosphate (16:0)  (erm)
   Genes: A0A1D8PJ38
   Evidence: PMID 22345606
   Note: model.S(1281,1000) curated (PR #222)

7. 1-acyl-sn-glycerol-3-phosphate acyltransferase (1-16:0, 2-16:1), ER membrane, EC 2.3.1.23, 2.3.1.51
   palmitoleoyl-CoA(4-) + 1-acyl-sn-glycerol 3-phosphate (16:0) => coenzyme A + phosphatidate (1-16:0, 2-16:1)  (erm)
   Genes: A0A1D8PHX1
   Evidence: PMID 22345606

8. 1-acyl-sn-glycerol-3-phosphate acyltransferase (1-16:0, 2-18:1), ER membrane, EC 2.3.1.23, 2.3.1.51
   oleoyl-CoA + 1-acyl-sn-glycerol 3-phosphate (16:0) => coenzyme A + phosphatidate (1-16:0, 2-18:1)  (erm)
   Genes: Q5AEL8 or A0A1D8PHX1
   Evidence: PMID 22345606

9. glycerol-3-phosphate acyltransferase (16:1), ER membrane, EC 2.3.1.15, 2.3.1.42
   2 H+ + palmitoleoyl-CoA(4-) + glycerol 3-phosphate => coenzyme A + 1-acyl-sn-glycerol 3-phosphate (16:1)  (erm)
   Genes: A0A1D8PJ38
   Evidence: PMID 22345606
   Note: model.S(1281,1001) curated (PR #222)

10. 1-acyl-sn-glycerol-3-phosphate acyltransferase (1-16:1, 2-16:1), ER membrane, EC 2.3.1.23, 2.3.1.51
   palmitoleoyl-CoA(4-) + 1-acyl-sn-glycerol 3-phosphate (16:1) => coenzyme A + phosphatidate (1-16:1, 2-16:1)  (erm)
   Genes: A0A1D8PHX1
   Evidence: PMID 22345606

11. 1-acyl-sn-glycerol-3-phosphate acyltransferase (1-16:1, 2-18:1), ER membrane, EC 2.3.1.23, 2.3.1.51
   oleoyl-CoA + 1-acyl-sn-glycerol 3-phosphate (16:1) => coenzyme A + phosphatidate (1-16:1, 2-18:1)  (erm)
   Genes: Q5AEL8 or A0A1D8PHX1
   Evidence: PMID 22345606

12. dihydroxyacetone phosphate acyltransferase (16:0), ER membrane, EC 2.3.1.15, 2.3.1.42
   2 H+ + palmitoyl-CoA + dihydroxyacetone phosphate => coenzyme A + acylglycerone phosphate (16:0)  (erm)
   Genes: A0A1D8PJ38
   Evidence: PMID 22345606
   Note: model.S(1281,1004) curated (PR #222)

13. dihydroxyacetone phosphate acyltransferase (16:1), ER membrane, EC 2.3.1.15, 2.3.1.42
   2 H+ + palmitoleoyl-CoA(4-) + dihydroxyacetone phosphate => coenzyme A + acylglycerone phosphate (16:1)  (erm)
   Genes: A0A1D8PJ38
   Evidence: PMID 22345606
   Note: model.S(1281,1005) curated (PR #222)

14. 1-acyl-sn-glycerol-3-phosphate acyltransferase (1-18:0, 2-16:1), ER membrane, EC 2.3.1.23, 2.3.1.51
   palmitoleoyl-CoA(4-) + 1-acyl-sn-glycerol 3-phosphate (18:0) => coenzyme A + phosphatidate (1-18:0, 2-16:1)  (erm)
   Genes: A0A1D8PHX1
   Evidence: PMID 22345606

15. 1-acyl-sn-glycerol-3-phosphate acyltransferase (1-18:0, 2-18:1), ER membrane, EC 2.3.1.23, 2.3.1.51
   oleoyl-CoA + 1-acyl-sn-glycerol 3-phosphate (18:0) => coenzyme A + phosphatidate (1-18:0, 2-18:1)  (erm)
   Genes: Q5AEL8 or A0A1D8PHX1
   Evidence: PMID 22345606

16. 1-acyl-sn-glycerol-3-phosphate acyltransferase (1-18:1, 2-16:1), ER membrane, EC 2.3.1.23, 2.3.1.51
   palmitoleoyl-CoA(4-) + 1-acyl-sn-glycerol 3-phosphate (18:1) => coenzyme A + phosphatidate (1-18:1, 2-16:1)  (erm)
   Genes: A0A1D8PHX1
   Evidence: PMID 22345606

17. 1-acyl-sn-glycerol-3-phosphate acyltransferase (1-18:1, 2-18:1), ER membrane, EC 2.3.1.23, 2.3.1.51
   oleoyl-CoA + 1-acyl-sn-glycerol 3-phosphate (18:1) => coenzyme A + phosphatidate (1-18:1, 2-18:1)  (erm)
   Genes: Q5AEL8 or A0A1D8PHX1
   Evidence: PMID 22345606

18. 1-acyl-sn-glycerol-3-phosphate acyltransferase (1-16:0, 2-18:1), lipid particle, EC 2.3.1.51, 3.1.1.3
   oleoyl-CoA + 1-acyl-sn-glycerol 3-phosphate (16:0) => coenzyme A + phosphatidate (1-16:0, 2-18:1)  (lp)
   Genes: Q5AEL8 or A0A1D8PIX8 or Q5AM72
   Evidence: PMID 22345606

19. 1-acyl-sn-glycerol-3-phosphate acyltransferase (1-16:1, 2-18:1), lipid particle, EC 2.3.1.51, 3.1.1.3
   oleoyl-CoA + 1-acyl-sn-glycerol 3-phosphate (16:1) => coenzyme A + phosphatidate (1-16:1, 2-18:1)  (lp)
   Genes: Q5AEL8 or A0A1D8PIX8 or Q5AM72
   Evidence: PMID 22345606

20. 1-acyl-sn-glycerol-3-phosphate acyltransferase (1-18:0, 2-18:1), lipid particle, EC 2.3.1.51, 3.1.1.3
   oleoyl-CoA + 1-acyl-sn-glycerol 3-phosphate (18:0) => coenzyme A + phosphatidate (1-18:0, 2-18:1)  (lp)
   Genes: Q5AEL8 or A0A1D8PIX8 or Q5AM72
   Evidence: PMID 22345606

21. 1-acyl-sn-glycerol-3-phosphate acyltransferase (1-18:1, 2-18:1), lipid particle, EC 2.3.1.51, 3.1.1.3
   oleoyl-CoA + 1-acyl-sn-glycerol 3-phosphate (18:1) => coenzyme A + phosphatidate (1-18:1, 2-18:1)  (lp)
   Genes: Q5AEL8 or A0A1D8PIX8 or Q5AM72
   Evidence: PMID 22345606

22. diacylglycerol acyltransferase (1-16:0, 2-16:1, 3-16:0), ER membrane, EC 2.3.1.20, 2.3.1.22, 2.3.1.26
   palmitoyl-CoA + diglyceride (1-16:0, 2-16:1) => coenzyme A + triglyceride (1-16:0, 2-16:1, 3-16:0)  (erm)
   Genes: Q59Z52 or Q59SS8
   Evidence: PMID 22345606

23. diacylglycerol acyltransferase (1-16:0, 2-18:1, 3-16:0), ER membrane, EC 2.3.1.20, 2.3.1.22, 2.3.1.26
   palmitoyl-CoA + diglyceride (1-16:0, 2-18:1) => coenzyme A + triglyceride (1-16:0, 2-18:1, 3-16:0)  (erm)
   Genes: Q59Z52 or Q59SS8
   Evidence: PMID 22345606

24. diacylglycerol acyltransferase (1-16:1, 2-16:1, 3-16:0), ER membrane, EC 2.3.1.20, 2.3.1.22, 2.3.1.26
   palmitoyl-CoA + diglyceride (1-16:1, 2-16:1) => coenzyme A + triglyceride (1-16:1, 2-16:1, 3-16:0)  (erm)
   Genes: Q59Z52 or Q59SS8
   Evidence: PMID 22345606

25. diacylglycerol acyltransferase (1-16:1, 2-18:1, 3-16:0), ER membrane, EC 2.3.1.20, 2.3.1.22, 2.3.1.26
   palmitoyl-CoA + diglyceride (1-16:1, 2-18:1) => coenzyme A + triglyceride (1-16:1, 2-18:1, 3-16:0)  (erm)
   Genes: Q59Z52 or Q59SS8
   Evidence: PMID 22345606

26. diacylglycerol acyltransferase (1-18:0, 2-16:1, 3-16:0), ER membrane, EC 2.3.1.20, 2.3.1.22, 2.3.1.26
   palmitoyl-CoA + diglyceride (1-18:0, 2-16:1) => coenzyme A + triglyceride (1-18:0, 2-16:1, 3-16:0)  (erm)
   Genes: Q59Z52 or Q59SS8
   Evidence: PMID 22345606

27. diacylglycerol acyltransferase (1-18:0, 2-18:1, 3-16:0), ER membrane, EC 2.3.1.20, 2.3.1.22, 2.3.1.26
   palmitoyl-CoA + diglyceride (1-18:0, 2-18:1) => coenzyme A + triglyceride (1-18:0, 2-18:1, 3-16:0)  (erm)
   Genes: Q59Z52 or Q59SS8
   Evidence: PMID 22345606

28. diacylglycerol acyltransferase (1-18:1, 2-16:1, 3-16:0), ER membrane, EC 2.3.1.20, 2.3.1.22, 2.3.1.26
   palmitoyl-CoA + diglyceride (1-18:1, 2-16:1) => coenzyme A + triglyceride (1-18:1, 2-16:1, 3-16:0)  (erm)
   Genes: Q59Z52 or Q59SS8
   Evidence: PMID 22345606

29. diacylglycerol acyltransferase (1-18:1, 2-18:1, 3-16:0), ER membrane, EC 2.3.1.20, 2.3.1.22, 2.3.1.26
   palmitoyl-CoA + diglyceride (1-18:1, 2-18:1) => coenzyme A + triglyceride (1-18:1, 2-18:1, 3-16:0)  (erm)
   Genes: Q59Z52 or Q59SS8
   Evidence: PMID 22345606

30. diacylglycerol acyltransferase (1-16:0, 2-16:1, 3-16:1), ER membrane, EC 2.3.1.20, 2.3.1.22, 2.3.1.26
   palmitoleoyl-CoA(4-) + diglyceride (1-16:0, 2-16:1) => coenzyme A + triglyceride (1-16:0, 2-16:1, 3-16:1)  (erm)
   Genes: Q59Z52 or Q59SS8
   Evidence: PMID 22345606

31. PE (1-16:0, 2-16:1) diacylglycerol (1-16:0, 2-16:1) acyltransferase, ER membrane, EC 2.3.1.158
   diglyceride (1-16:0, 2-16:1) + phosphatidylethanolamine (1-16:0, 2-16:1) <=> triglyceride (1-16:0, 2-16:1, 3-16:1) + 1-acylglycerophosphoethanolamine (16:0)  (erm)
   Genes: A0A1D8PCB0
   Evidence: PMID 22345606

32. PE (1-16:1, 2-16:1) diacylglycerol (1-16:0, 2-16:1) acyltransferase, ER membrane, EC 2.3.1.158
   diglyceride (1-16:0, 2-16:1) + phosphatidylethanolamine (1-16:1, 2-16:1) <=> triglyceride (1-16:0, 2-16:1, 3-16:1) + 1-acylglycerophosphoethanolamine (16:1)  (erm)
   Genes: A0A1D8PCB0
   Evidence: PMID 22345606

33. PE (1-18:0, 2-16:1) diacylglycerol (1-16:0, 2-16:1) acyltransferase, ER membrane, EC 2.3.1.158
   diglyceride (1-16:0, 2-16:1) + phosphatidylethanolamine (1-18:0, 2-16:1) <=> triglyceride (1-16:0, 2-16:1, 3-16:1) + 1-acylglycerophosphoethanolamine (18:0)  (erm)
   Genes: A0A1D8PCB0
   Evidence: PMID 22345606

34. PE (1-18:1, 2-16:1) diacylglycerol (1-16:0, 2-16:1) acyltransferase, ER membrane, EC 2.3.1.158
   diglyceride (1-16:0, 2-16:1) + phosphatidylethanolamine (1-18:1, 2-16:1) <=> triglyceride (1-16:0, 2-16:1, 3-16:1) + 1-acylglycerophosphoethanolamine (18:1)  (erm)
   Genes: A0A1D8PCB0
   Evidence: PMID 22345606

35. PC (1-16:0, 2-16:1) diacylglycerol (1-16:0, 2-16:1) acyltransferase, ER membrane, EC 2.3.1.158
   diglyceride (1-16:0, 2-16:1) + phosphatidylcholine (1-16:0, 2-16:1) <=> triglyceride (1-16:0, 2-16:1, 3-16:1) + 1-acylglycerophosphocholine (16:0)  (erm)
   Genes: A0A1D8PCB0
   Evidence: PMID 22345606

36. PC (1-16:1, 2-16:1) diacylglycerol (1-16:0, 2-16:1) acyltransferase, ER membrane, EC 2.3.1.158
   diglyceride (1-16:0, 2-16:1) + phosphatidylcholine (1-16:1, 2-16:1) <=> triglyceride (1-16:0, 2-16:1, 3-16:1) + 1-acylglycerophosphocholine (16:1)  (erm)
   Genes: A0A1D8PCB0
   Evidence: PMID 22345606

37. PC (1-18:0, 2-16:1) diacylglycerol (1-16:0, 2-16:1) acyltransferase, ER membrane, EC 2.3.1.158
   diglyceride (1-16:0, 2-16:1) + phosphatidylcholine (1-18:0, 2-16:1) <=> triglyceride (1-16:0, 2-16:1, 3-16:1) + 1-acylglycerophosphocholine (18:0)  (erm)
   Genes: A0A1D8PCB0
   Evidence: PMID 22345606

38. PC (1-18:1, 2-16:1) diacylglycerol (1-16:0, 2-16:1) acyltransferase, ER membrane, EC 2.3.1.158
   diglyceride (1-16:0, 2-16:1) + phosphatidylcholine (1-18:1, 2-16:1) <=> triglyceride (1-16:0, 2-16:1, 3-16:1) + 1-acylglycerophosphocholine (18:1)  (erm)
   Genes: A0A1D8PCB0
   Evidence: PMID 22345606

39. PC (1-18:1, 2-18:1) diacylglycerol (1-16:0, 2-16:1) acyltransferase, ER membrane, EC 2.3.1.158
   diglyceride (1-16:0, 2-16:1) + phosphatidylcholine (1-18:1, 2-18:1) <=> triglyceride (1-16:0, 2-16:1, 3-18:1) + 1-acylglycerophosphocholine (18:1)  (erm)
   Genes: A0A1D8PCB0
   Evidence: PMID 22345606

40. PE (1-16:0, 2-18:1) diacylglycerol (1-16:0, 2-16:1) acyltransferase, ER membrane, EC 2.3.1.158
   diglyceride (1-16:0, 2-16:1) + phosphatidylethanolamine (1-16:0, 2-18:1) <=> triglyceride (1-16:0, 2-16:1, 3-18:1) + 1-acylglycerophosphoethanolamine (16:0)  (erm)
   Genes: A0A1D8PCB0
   Evidence: PMID 22345606

41. PE (1-16:1, 2-18:1) diacylglycerol (1-16:0, 2-16:1) acyltransferase, ER membrane, EC 2.3.1.158
   diglyceride (1-16:0, 2-16:1) + phosphatidylethanolamine (1-16:1, 2-18:1) <=> triglyceride (1-16:0, 2-16:1, 3-18:1) + 1-acylglycerophosphoethanolamine (16:1)  (erm)
   Genes: A0A1D8PCB0
   Evidence: PMID 22345606

42. PE (1-18:0, 2-18:1) diacylglycerol (1-16:0, 2-16:1) acyltransferase, ER membrane, EC 2.3.1.158
   diglyceride (1-16:0, 2-16:1) + phosphatidylethanolamine (1-18:0, 2-18:1) <=> triglyceride (1-16:0, 2-16:1, 3-18:1) + 1-acylglycerophosphoethanolamine (18:0)  (erm)
   Genes: A0A1D8PCB0
   Evidence: PMID 22345606

43. PE (1-18:1, 2-18:1) diacylglycerol (1-16:0, 2-16:1) acyltransferase, ER membrane, EC 2.3.1.158
   diglyceride (1-16:0, 2-16:1) + phosphatidylethanolamine (1-18:1, 2-18:1) <=> triglyceride (1-16:0, 2-16:1, 3-18:1) + 1-acylglycerophosphoethanolamine (18:1)  (erm)
   Genes: A0A1D8PCB0
   Evidence: PMID 22345606

44. PC (1-16:0, 2-18:1) diacylglycerol (1-16:0, 2-16:1) acyltransferase, ER membrane, EC 2.3.1.158
   diglyceride (1-16:0, 2-16:1) + phosphatidylcholine (1-16:0, 2-18:1) <=> triglyceride (1-16:0, 2-16:1, 3-18:1) + 1-acylglycerophosphocholine (16:0)  (erm)
   Genes: A0A1D8PCB0
   Evidence: PMID 22345606

45. PC (1-16:1, 2-18:1) diacylglycerol (1-16:0, 2-16:1) acyltransferase, ER membrane, EC 2.3.1.158
   diglyceride (1-16:0, 2-16:1) + phosphatidylcholine (1-16:1, 2-18:1) <=> triglyceride (1-16:0, 2-16:1, 3-18:1) + 1-acylglycerophosphocholine (16:1)  (erm)
   Genes: A0A1D8PCB0
   Evidence: PMID 22345606

46. PC (1-18:0, 2-18:1) diacylglycerol (1-16:0, 2-16:1) acyltransferase, ER membrane, EC 2.3.1.158
   diglyceride (1-16:0, 2-16:1) + phosphatidylcholine (1-18:0, 2-18:1) <=> triglyceride (1-16:0, 2-16:1, 3-18:1) + 1-acylglycerophosphocholine (18:0)  (erm)
   Genes: A0A1D8PCB0
   Evidence: PMID 22345606

47. PC (1-18:0, 2-16:1) diacylglycerol (1-16:1, 2-16:1) acyltransferase, ER membrane, EC 2.3.1.158
   diglyceride (1-16:1, 2-16:1) + phosphatidylcholine (1-18:0, 2-16:1) <=> triglyceride (1-16:1, 2-16:1, 3-16:1) + 1-acylglycerophosphocholine (18:0)  (erm)
   Genes: A0A1D8PCB0
   Evidence: PMID 22345606

48. PE (1-16:0, 2-16:1) diacylglycerol (1-16:1, 2-16:1) acyltransferase, ER membrane, EC 2.3.1.158
   diglyceride (1-16:1, 2-16:1) + phosphatidylethanolamine (1-16:0, 2-16:1) <=> triglyceride (1-16:1, 2-16:1, 3-16:1) + 1-acylglycerophosphoethanolamine (16:0)  (erm)
   Genes: A0A1D8PCB0
   Evidence: PMID 22345606

49. PE (1-16:1, 2-16:1) diacylglycerol (1-16:1, 2-16:1) acyltransferase, ER membrane, EC 2.3.1.158
   diglyceride (1-16:1, 2-16:1) + phosphatidylethanolamine (1-16:1, 2-16:1) <=> triglyceride (1-16:1, 2-16:1, 3-16:1) + 1-acylglycerophosphoethanolamine (16:1)  (erm)
   Genes: A0A1D8PCB0
   Evidence: PMID 22345606

50. PE (1-18:0, 2-16:1) diacylglycerol (1-16:1, 2-16:1) acyltransferase, ER membrane, EC 2.3.1.158
   diglyceride (1-16:1, 2-16:1) + phosphatidylethanolamine (1-18:0, 2-16:1) <=> triglyceride (1-16:1, 2-16:1, 3-16:1) + 1-acylglycerophosphoethanolamine (18:0)  (erm)
   Genes: A0A1D8PCB0
   Evidence: PMID 22345606

51. PE (1-18:1, 2-16:1) diacylglycerol (1-16:1, 2-16:1) acyltransferase, ER membrane, EC 2.3.1.158
   diglyceride (1-16:1, 2-16:1) + phosphatidylethanolamine (1-18:1, 2-16:1) <=> triglyceride (1-16:1, 2-16:1, 3-16:1) + 1-acylglycerophosphoethanolamine (18:1)  (erm)
   Genes: A0A1D8PCB0
   Evidence: PMID 22345606

52. PC (1-16:0, 2-16:1) diacylglycerol (1-16:1, 2-16:1) acyltransferase, ER membrane, EC 2.3.1.158
   diglyceride (1-16:1, 2-16:1) + phosphatidylcholine (1-16:0, 2-16:1) <=> triglyceride (1-16:1, 2-16:1, 3-16:1) + 1-acylglycerophosphocholine (16:0)  (erm)
   Genes: A0A1D8PCB0
   Evidence: PMID 22345606

53. PC (1-16:1, 2-16:1) diacylglycerol (1-16:1, 2-16:1) acyltransferase, ER membrane, EC 2.3.1.158
   diglyceride (1-16:1, 2-16:1) + phosphatidylcholine (1-16:1, 2-16:1) <=> triglyceride (1-16:1, 2-16:1, 3-16:1) + 1-acylglycerophosphocholine (16:1)  (erm)
   Genes: A0A1D8PCB0
   Evidence: PMID 22345606

54. PC (1-18:1, 2-16:1) diacylglycerol (1-16:1, 2-16:1) acyltransferase, ER membrane, EC 2.3.1.158
   diglyceride (1-16:1, 2-16:1) + phosphatidylcholine (1-18:1, 2-16:1) <=> triglyceride (1-16:1, 2-16:1, 3-16:1) + 1-acylglycerophosphocholine (18:1)  (erm)
   Genes: A0A1D8PCB0
   Evidence: PMID 22345606

55. PC (1-18:1, 2-18:1) diacylglycerol (1-16:1, 2-16:1) acyltransferase, ER membrane, EC 2.3.1.158
   diglyceride (1-16:1, 2-16:1) + phosphatidylcholine (1-18:1, 2-18:1) <=> triglyceride (1-16:1, 2-16:1, 3-18:1) + 1-acylglycerophosphocholine (18:1)  (erm)
   Genes: A0A1D8PCB0
   Evidence: PMID 22345606

56. PE (1-16:0, 2-18:1) diacylglycerol (1-16:1, 2-16:1) acyltransferase, ER membrane, EC 2.3.1.158
   diglyceride (1-16:1, 2-16:1) + phosphatidylethanolamine (1-16:0, 2-18:1) <=> triglyceride (1-16:1, 2-16:1, 3-18:1) + 1-acylglycerophosphoethanolamine (16:0)  (erm)
   Genes: A0A1D8PCB0
   Evidence: PMID 22345606

57. PE (1-16:1, 2-18:1) diacylglycerol (1-16:1, 2-16:1) acyltransferase, ER membrane, EC 2.3.1.158
   diglyceride (1-16:1, 2-16:1) + phosphatidylethanolamine (1-16:1, 2-18:1) <=> triglyceride (1-16:1, 2-16:1, 3-18:1) + 1-acylglycerophosphoethanolamine (16:1)  (erm)
   Genes: A0A1D8PCB0
   Evidence: PMID 22345606

58. PE (1-18:0, 2-18:1) diacylglycerol (1-16:1, 2-16:1) acyltransferase, ER membrane, EC 2.3.1.158
   diglyceride (1-16:1, 2-16:1) + phosphatidylethanolamine (1-18:0, 2-18:1) <=> triglyceride (1-16:1, 2-16:1, 3-18:1) + 1-acylglycerophosphoethanolamine (18:0)  (erm)
   Genes: A0A1D8PCB0
   Evidence: PMID 22345606

59. PE (1-18:1, 2-18:1) diacylglycerol (1-16:1, 2-16:1) acyltransferase, ER membrane, EC 2.3.1.158
   diglyceride (1-16:1, 2-16:1) + phosphatidylethanolamine (1-18:1, 2-18:1) <=> triglyceride (1-16:1, 2-16:1, 3-18:1) + 1-acylglycerophosphoethanolamine (18:1)  (erm)
   Genes: A0A1D8PCB0
   Evidence: PMID 22345606

60. PC (1-16:0, 2-18:1) diacylglycerol (1-16:1, 2-16:1) acyltransferase, ER membrane, EC 2.3.1.158
   diglyceride (1-16:1, 2-16:1) + phosphatidylcholine (1-16:0, 2-18:1) <=> triglyceride (1-16:1, 2-16:1, 3-18:1) + 1-acylglycerophosphocholine (16:0)  (erm)
   Genes: A0A1D8PCB0
   Evidence: PMID 22345606

61. PC (1-16:1, 2-18:1) diacylglycerol (1-16:1, 2-16:1) acyltransferase, ER membrane, EC 2.3.1.158
   diglyceride (1-16:1, 2-16:1) + phosphatidylcholine (1-16:1, 2-18:1) <=> triglyceride (1-16:1, 2-16:1, 3-18:1) + 1-acylglycerophosphocholine (16:1)  (erm)
   Genes: A0A1D8PCB0
   Evidence: PMID 22345606

62. PC (1-18:0, 2-18:1) diacylglycerol (1-16:1, 2-16:1) acyltransferase, ER membrane, EC 2.3.1.158
   diglyceride (1-16:1, 2-16:1) + phosphatidylcholine (1-18:0, 2-18:1) <=> triglyceride (1-16:1, 2-16:1, 3-18:1) + 1-acylglycerophosphocholine (18:0)  (erm)
   Genes: A0A1D8PCB0
   Evidence: PMID 22345606

63. PC (1-18:0, 2-16:1) diacylglycerol (1-18:0, 2-16:1) acyltransferase, ER membrane, EC 2.3.1.158
   diglyceride (1-18:0, 2-16:1) + phosphatidylcholine (1-18:0, 2-16:1) <=> triglyceride (1-18:0, 2-16:1, 3-16:1) + 1-acylglycerophosphocholine (18:0)  (erm)
   Genes: A0A1D8PCB0
   Evidence: PMID 22345606

64. PE (1-16:0, 2-16:1) diacylglycerol (1-18:0, 2-16:1) acyltransferase, ER membrane, EC 2.3.1.158
   diglyceride (1-18:0, 2-16:1) + phosphatidylethanolamine (1-16:0, 2-16:1) <=> triglyceride (1-18:0, 2-16:1, 3-16:1) + 1-acylglycerophosphoethanolamine (16:0)  (erm)
   Genes: A0A1D8PCB0
   Evidence: PMID 22345606

65. PE (1-16:1, 2-16:1) diacylglycerol (1-18:0, 2-16:1) acyltransferase, ER membrane, EC 2.3.1.158
   diglyceride (1-18:0, 2-16:1) + phosphatidylethanolamine (1-16:1, 2-16:1) <=> triglyceride (1-18:0, 2-16:1, 3-16:1) + 1-acylglycerophosphoethanolamine (16:1)  (erm)
   Genes: A0A1D8PCB0
   Evidence: PMID 22345606

66. PE (1-18:0, 2-16:1) diacylglycerol (1-18:0, 2-16:1) acyltransferase, ER membrane, EC 2.3.1.158
   diglyceride (1-18:0, 2-16:1) + phosphatidylethanolamine (1-18:0, 2-16:1) <=> triglyceride (1-18:0, 2-16:1, 3-16:1) + 1-acylglycerophosphoethanolamine (18:0)  (erm)
   Genes: A0A1D8PCB0
   Evidence: PMID 22345606

67. PE (1-18:1, 2-16:1) diacylglycerol (1-18:0, 2-16:1) acyltransferase, ER membrane, EC 2.3.1.158
   diglyceride (1-18:0, 2-16:1) + phosphatidylethanolamine (1-18:1, 2-16:1) <=> triglyceride (1-18:0, 2-16:1, 3-16:1) + 1-acylglycerophosphoethanolamine (18:1)  (erm)
   Genes: A0A1D8PCB0
   Evidence: PMID 22345606

68. PC (1-16:0, 2-16:1) diacylglycerol (1-18:0, 2-16:1) acyltransferase, ER membrane, EC 2.3.1.158
   diglyceride (1-18:0, 2-16:1) + phosphatidylcholine (1-16:0, 2-16:1) <=> triglyceride (1-18:0, 2-16:1, 3-16:1) + 1-acylglycerophosphocholine (16:0)  (erm)
   Genes: A0A1D8PCB0
   Evidence: PMID 22345606

69. PC (1-16:1, 2-16:1) diacylglycerol (1-18:0, 2-16:1) acyltransferase, ER membrane, EC 2.3.1.158
   diglyceride (1-18:0, 2-16:1) + phosphatidylcholine (1-16:1, 2-16:1) <=> triglyceride (1-18:0, 2-16:1, 3-16:1) + 1-acylglycerophosphocholine (16:1)  (erm)
   Genes: A0A1D8PCB0
   Evidence: PMID 22345606

70. PC (1-18:1, 2-16:1) diacylglycerol (1-18:0, 2-16:1) acyltransferase, ER membrane, EC 2.3.1.158
   diglyceride (1-18:0, 2-16:1) + phosphatidylcholine (1-18:1, 2-16:1) <=> triglyceride (1-18:0, 2-16:1, 3-16:1) + 1-acylglycerophosphocholine (18:1)  (erm)
   Genes: A0A1D8PCB0
   Evidence: PMID 22345606

71. PC (1-18:1, 2-18:1) diacylglycerol (1-18:0, 2-16:1) acyltransferase, ER membrane, EC 2.3.1.158
   diglyceride (1-18:0, 2-16:1) + phosphatidylcholine (1-18:1, 2-18:1) <=> triglyceride (1-18:0, 2-16:1, 3-18:1) + 1-acylglycerophosphocholine (18:1)  (erm)
   Genes: A0A1D8PCB0
   Evidence: PMID 22345606

72. PE (1-16:0, 2-18:1) diacylglycerol (1-18:0, 2-16:1) acyltransferase, ER membrane, EC 2.3.1.158
   diglyceride (1-18:0, 2-16:1) + phosphatidylethanolamine (1-16:0, 2-18:1) <=> triglyceride (1-18:0, 2-16:1, 3-18:1) + 1-acylglycerophosphoethanolamine (16:0)  (erm)
   Genes: A0A1D8PCB0
   Evidence: PMID 22345606

73. PE (1-16:1, 2-18:1) diacylglycerol (1-18:0, 2-16:1) acyltransferase, ER membrane, EC 2.3.1.158
   diglyceride (1-18:0, 2-16:1) + phosphatidylethanolamine (1-16:1, 2-18:1) <=> triglyceride (1-18:0, 2-16:1, 3-18:1) + 1-acylglycerophosphoethanolamine (16:1)  (erm)
   Genes: A0A1D8PCB0
   Evidence: PMID 22345606

74. PE (1-18:0, 2-18:1) diacylglycerol (1-18:0, 2-16:1) acyltransferase, ER membrane, EC 2.3.1.158
   diglyceride (1-18:0, 2-16:1) + phosphatidylethanolamine (1-18:0, 2-18:1) <=> triglyceride (1-18:0, 2-16:1, 3-18:1) + 1-acylglycerophosphoethanolamine (18:0)  (erm)
   Genes: A0A1D8PCB0
   Evidence: PMID 22345606

75. PE (1-18:1, 2-18:1) diacylglycerol (1-18:0, 2-16:1) acyltransferase, ER membrane, EC 2.3.1.158
   diglyceride (1-18:0, 2-16:1) + phosphatidylethanolamine (1-18:1, 2-18:1) <=> triglyceride (1-18:0, 2-16:1, 3-18:1) + 1-acylglycerophosphoethanolamine (18:1)  (erm)
   Genes: A0A1D8PCB0
   Evidence: PMID 22345606

76. PC (1-16:0, 2-18:1) diacylglycerol (1-18:0, 2-16:1) acyltransferase, ER membrane, EC 2.3.1.158
   diglyceride (1-18:0, 2-16:1) + phosphatidylcholine (1-16:0, 2-18:1) <=> triglyceride (1-18:0, 2-16:1, 3-18:1) + 1-acylglycerophosphocholine (16:0)  (erm)
   Genes: A0A1D8PCB0
   Evidence: PMID 22345606

77. PC (1-16:1, 2-18:1) diacylglycerol (1-18:0, 2-16:1) acyltransferase, ER membrane, EC 2.3.1.158
   diglyceride (1-18:0, 2-16:1) + phosphatidylcholine (1-16:1, 2-18:1) <=> triglyceride (1-18:0, 2-16:1, 3-18:1) + 1-acylglycerophosphocholine (16:1)  (erm)
   Genes: A0A1D8PCB0
   Evidence: PMID 22345606

78. PC (1-18:0, 2-18:1) diacylglycerol (1-18:0, 2-16:1) acyltransferase, ER membrane, EC 2.3.1.158
   diglyceride (1-18:0, 2-16:1) + phosphatidylcholine (1-18:0, 2-18:1) <=> triglyceride (1-18:0, 2-16:1, 3-18:1) + 1-acylglycerophosphocholine (18:0)  (erm)
   Genes: A0A1D8PCB0
   Evidence: PMID 22345606

79. PC (1-18:0, 2-16:1) diacylglycerol (1-18:1, 2-16:1) acyltransferase, ER membrane, EC 2.3.1.158
   diglyceride (1-18:1, 2-16:1) + phosphatidylcholine (1-18:0, 2-16:1) <=> triglyceride (1-18:1, 2-16:1, 3-16:1) + 1-acylglycerophosphocholine (18:0)  (erm)
   Genes: A0A1D8PCB0
   Evidence: PMID 22345606

80. PE (1-16:0, 2-16:1) diacylglycerol (1-18:1, 2-16:1) acyltransferase, ER membrane, EC 2.3.1.158
   diglyceride (1-18:1, 2-16:1) + phosphatidylethanolamine (1-16:0, 2-16:1) <=> triglyceride (1-18:1, 2-16:1, 3-16:1) + 1-acylglycerophosphoethanolamine (16:0)  (erm)
   Genes: A0A1D8PCB0
   Evidence: PMID 22345606

81. PE (1-16:1, 2-16:1) diacylglycerol (1-18:1, 2-16:1) acyltransferase, ER membrane, EC 2.3.1.158
   diglyceride (1-18:1, 2-16:1) + phosphatidylethanolamine (1-16:1, 2-16:1) <=> triglyceride (1-18:1, 2-16:1, 3-16:1) + 1-acylglycerophosphoethanolamine (16:1)  (erm)
   Genes: A0A1D8PCB0
   Evidence: PMID 22345606

82. PE (1-18:0, 2-16:1) diacylglycerol (1-18:1, 2-16:1) acyltransferase, ER membrane, EC 2.3.1.158
   diglyceride (1-18:1, 2-16:1) + phosphatidylethanolamine (1-18:0, 2-16:1) <=> triglyceride (1-18:1, 2-16:1, 3-16:1) + 1-acylglycerophosphoethanolamine (18:0)  (erm)
   Genes: A0A1D8PCB0
   Evidence: PMID 22345606

83. PE (1-18:1, 2-16:1) diacylglycerol (1-18:1, 2-16:1) acyltransferase, ER membrane, EC 2.3.1.158
   diglyceride (1-18:1, 2-16:1) + phosphatidylethanolamine (1-18:1, 2-16:1) <=> triglyceride (1-18:1, 2-16:1, 3-16:1) + 1-acylglycerophosphoethanolamine (18:1)  (erm)
   Genes: A0A1D8PCB0
   Evidence: PMID 22345606

84. PC (1-16:0, 2-16:1) diacylglycerol (1-18:1, 2-16:1) acyltransferase, ER membrane, EC 2.3.1.158
   diglyceride (1-18:1, 2-16:1) + phosphatidylcholine (1-16:0, 2-16:1) <=> triglyceride (1-18:1, 2-16:1, 3-16:1) + 1-acylglycerophosphocholine (16:0)  (erm)
   Genes: A0A1D8PCB0
   Evidence: PMID 22345606

85. PC (1-16:1, 2-16:1) diacylglycerol (1-18:1, 2-16:1) acyltransferase, ER membrane, EC 2.3.1.158
   diglyceride (1-18:1, 2-16:1) + phosphatidylcholine (1-16:1, 2-16:1) <=> triglyceride (1-18:1, 2-16:1, 3-16:1) + 1-acylglycerophosphocholine (16:1)  (erm)
   Genes: A0A1D8PCB0
   Evidence: PMID 22345606

86. PC (1-18:1, 2-16:1) diacylglycerol (1-18:1, 2-16:1) acyltransferase, ER membrane, EC 2.3.1.158
   diglyceride (1-18:1, 2-16:1) + phosphatidylcholine (1-18:1, 2-16:1) <=> triglyceride (1-18:1, 2-16:1, 3-16:1) + 1-acylglycerophosphocholine (18:1)  (erm)
   Genes: A0A1D8PCB0
   Evidence: PMID 22345606

87. PC (1-18:1, 2-18:1) diacylglycerol (1-18:1, 2-16:1) acyltransferase, ER membrane, EC 2.3.1.158
   diglyceride (1-18:1, 2-16:1) + phosphatidylcholine (1-18:1, 2-18:1) <=> triglyceride (1-18:1, 2-16:1, 3-18:1) + 1-acylglycerophosphocholine (18:1)  (erm)
   Genes: A0A1D8PCB0
   Evidence: PMID 22345606

88. PE (1-16:0, 2-18:1) diacylglycerol (1-18:1, 2-16:1) acyltransferase, ER membrane, EC 2.3.1.158
   diglyceride (1-18:1, 2-16:1) + phosphatidylethanolamine (1-16:0, 2-18:1) <=> triglyceride (1-18:1, 2-16:1, 3-18:1) + 1-acylglycerophosphoethanolamine (16:0)  (erm)
   Genes: A0A1D8PCB0
   Evidence: PMID 22345606

89. PE (1-16:1, 2-18:1) diacylglycerol (1-18:1, 2-16:1) acyltransferase, ER membrane, EC 2.3.1.158
   diglyceride (1-18:1, 2-16:1) + phosphatidylethanolamine (1-16:1, 2-18:1) <=> triglyceride (1-18:1, 2-16:1, 3-18:1) + 1-acylglycerophosphoethanolamine (16:1)  (erm)
   Genes: A0A1D8PCB0
   Evidence: PMID 22345606

90. PE (1-18:0, 2-18:1) diacylglycerol (1-18:1, 2-16:1) acyltransferase, ER membrane, EC 2.3.1.158
   diglyceride (1-18:1, 2-16:1) + phosphatidylethanolamine (1-18:0, 2-18:1) <=> triglyceride (1-18:1, 2-16:1, 3-18:1) + 1-acylglycerophosphoethanolamine (18:0)  (erm)
   Genes: A0A1D8PCB0
   Evidence: PMID 22345606

91. PE (1-18:1, 2-18:1) diacylglycerol (1-18:1, 2-16:1) acyltransferase, ER membrane, EC 2.3.1.158
   diglyceride (1-18:1, 2-16:1) + phosphatidylethanolamine (1-18:1, 2-18:1) <=> triglyceride (1-18:1, 2-16:1, 3-18:1) + 1-acylglycerophosphoethanolamine (18:1)  (erm)
   Genes: A0A1D8PCB0
   Evidence: PMID 22345606

92. PC (1-16:0, 2-18:1) diacylglycerol (1-18:1, 2-16:1) acyltransferase, ER membrane, EC 2.3.1.158
   diglyceride (1-18:1, 2-16:1) + phosphatidylcholine (1-16:0, 2-18:1) <=> triglyceride (1-18:1, 2-16:1, 3-18:1) + 1-acylglycerophosphocholine (16:0)  (erm)
   Genes: A0A1D8PCB0
   Evidence: PMID 22345606

93. PC (1-16:1, 2-18:1) diacylglycerol (1-18:1, 2-16:1) acyltransferase, ER membrane, EC 2.3.1.158
   diglyceride (1-18:1, 2-16:1) + phosphatidylcholine (1-16:1, 2-18:1) <=> triglyceride (1-18:1, 2-16:1, 3-18:1) + 1-acylglycerophosphocholine (16:1)  (erm)
   Genes: A0A1D8PCB0
   Evidence: PMID 22345606

94. PC (1-18:0, 2-18:1) diacylglycerol (1-18:1, 2-16:1) acyltransferase, ER membrane, EC 2.3.1.158
   diglyceride (1-18:1, 2-16:1) + phosphatidylcholine (1-18:0, 2-18:1) <=> triglyceride (1-18:1, 2-16:1, 3-18:1) + 1-acylglycerophosphocholine (18:0)  (erm)
   Genes: A0A1D8PCB0
   Evidence: PMID 22345606

95. PC (1-18:0, 2-16:1) diacylglycerol (1-16:0, 2-18:1) acyltransferase, ER membrane, EC 2.3.1.158
   diglyceride (1-16:0, 2-18:1) + phosphatidylcholine (1-18:0, 2-16:1) <=> triglyceride (1-16:0, 2-18:1, 3-16:1) + 1-acylglycerophosphocholine (18:0)  (erm)
   Genes: A0A1D8PCB0
   Evidence: PMID 22345606

96. PE (1-16:0, 2-16:1) diacylglycerol (1-16:0, 2-18:1) acyltransferase, ER membrane, EC 2.3.1.158
   diglyceride (1-16:0, 2-18:1) + phosphatidylethanolamine (1-16:0, 2-16:1) <=> triglyceride (1-16:0, 2-18:1, 3-16:1) + 1-acylglycerophosphoethanolamine (16:0)  (erm)
   Genes: A0A1D8PCB0
   Evidence: PMID 22345606

97. PE (1-16:1, 2-16:1) diacylglycerol (1-16:0, 2-18:1) acyltransferase, ER membrane, EC 2.3.1.158
   diglyceride (1-16:0, 2-18:1) + phosphatidylethanolamine (1-16:1, 2-16:1) <=> triglyceride (1-16:0, 2-18:1, 3-16:1) + 1-acylglycerophosphoethanolamine (16:1)  (erm)
   Genes: A0A1D8PCB0
   Evidence: PMID 22345606

98. PE (1-18:0, 2-16:1) diacylglycerol (1-16:0, 2-18:1) acyltransferase, ER membrane, EC 2.3.1.158
   diglyceride (1-16:0, 2-18:1) + phosphatidylethanolamine (1-18:0, 2-16:1) <=> triglyceride (1-16:0, 2-18:1, 3-16:1) + 1-acylglycerophosphoethanolamine (18:0)  (erm)
   Genes: A0A1D8PCB0
   Evidence: PMID 22345606

99. PE (1-18:1, 2-16:1) diacylglycerol (1-16:0, 2-18:1) acyltransferase, ER membrane, EC 2.3.1.158
   diglyceride (1-16:0, 2-18:1) + phosphatidylethanolamine (1-18:1, 2-16:1) <=> triglyceride (1-16:0, 2-18:1, 3-16:1) + 1-acylglycerophosphoethanolamine (18:1)  (erm)
   Genes: A0A1D8PCB0
   Evidence: PMID 22345606

100. PC (1-16:0, 2-16:1) diacylglycerol (1-16:0, 2-18:1) acyltransferase, ER membrane, EC 2.3.1.158
   diglyceride (1-16:0, 2-18:1) + phosphatidylcholine (1-16:0, 2-16:1) <=> triglyceride (1-16:0, 2-18:1, 3-16:1) + 1-acylglycerophosphocholine (16:0)  (erm)
   Genes: A0A1D8PCB0
   Evidence: PMID 22345606

101. PC (1-16:1, 2-16:1) diacylglycerol (1-16:0, 2-18:1) acyltransferase, ER membrane, EC 2.3.1.158
   diglyceride (1-16:0, 2-18:1) + phosphatidylcholine (1-16:1, 2-16:1) <=> triglyceride (1-16:0, 2-18:1, 3-16:1) + 1-acylglycerophosphocholine (16:1)  (erm)
   Genes: A0A1D8PCB0
   Evidence: PMID 22345606

Subsystem: Glycerolipid metabolism